One subsystem of Roseibacterium-elongatum (paromita98/RECONSTRUCTION-OF-GENOME-SCALE-METABOLIC-MODEL), a genome-scale metabolic model of Roseicyclus elongatus: 8 reactions and 4 genes.

1. L-Glutamate 5-semialdehyde:NAD+ oxidoreductase, EC 1.2.1.88, 1.5.1.12
   H2O + NAD + L-Glutamate5-semialdehyde → 2 H+ + NADH + L-Glutamate  (cytosol)
   Genes: NZ_CP004372_1_2198498_2197077 or NZ_CP004372_1_2948717_2951722 or NZ_CP004372_1_3537424_3536006 or NZ_CP004372_1_776110_774680

2. L-glutamate 5-semialdehyde dehydratase (spontaneous)
   L-Glutamate5-semialdehyde → H2O + H+ + 1-Pyrroline-5-carboxylate  (cytosol)

3. (S)-1-pyrroline-5-carboxylate:NAD+ oxidoreductase, EC 1.2.1.88, 1.5.1.12
   2 H2O + NAD + 1-Pyrroline-5-carboxylate → H+ + NADH + L-Glutamate  (cytosol)
   Genes: NZ_CP004372_1_2198498_2197077 or NZ_CP004372_1_2948717_2951722 or NZ_CP004372_1_3537424_3536006 or NZ_CP004372_1_776110_774680

4. (S)-1-pyrroline-5-carboxylate:NADP+ oxidoreductase, EC 1.2.1.88, 1.5.1.12
   2 H2O + NADP + 1-Pyrroline-5-carboxylate → H+ + L-Glutamate + NADPH  (cytosol)
   Genes: NZ_CP004372_1_2198498_2197077 or NZ_CP004372_1_2948717_2951722 or NZ_CP004372_1_3537424_3536006 or NZ_CP004372_1_776110_774680

5. L-1-Pyrroline-3-hydroxy-5-carboxylate:NAD+ oxidoreductase, EC 1.2.1.88, 1.5.1.12
   2 H2O + NAD + 3-Hydroxy-L-1-pyrroline-5-carboxylate ⇌ H+ + NADH + 4-Hydroxy-L-glutamate  (cytosol)
   Genes: NZ_CP004372_1_2198498_2197077 or NZ_CP004372_1_2948717_2951722 or NZ_CP004372_1_3537424_3536006 or NZ_CP004372_1_776110_774680

6. L-1-Pyrroline-3-hydroxy-5-carboxylate:NADP+ oxidoreductase, EC 1.2.1.88, 1.5.1.12
   2 H2O + NADP + 3-Hydroxy-L-1-pyrroline-5-carboxylate ⇌ H+ + NADPH + 4-Hydroxy-L-glutamate  (cytosol)
   Genes: NZ_CP004372_1_2198498_2197077 or NZ_CP004372_1_2948717_2951722 or NZ_CP004372_1_3537424_3536006 or NZ_CP004372_1_776110_774680

7. L-erythro-4-Hydroxyglutamate:NAD+ oxidoreductase, EC 1.5.5.2
   2 H+ + NADH + 4-Hydroxy-L-glutamate ⇌ H2O + NAD + L-4-Hydroxyglutamatesemialdehyde  (cytosol)
   Genes: NZ_CP004372_1_2198498_2197077 or NZ_CP004372_1_2948717_2951722 or NZ_CP004372_1_3537424_3536006 or NZ_CP004372_1_776110_774680

8. proline oxidase, EC 1.5.5.2
   L-Proline + Ubiquinone-8 → H+ + 1-Pyrroline-5-carboxylate + Ubiquinol-8  (cytosol)
   Genes: NZ_CP004372_1_2948717_2951722

Subsystem: L-proline degradation I